GCA_000010425.1 (dienerlab/2026_strain_course): pentose phosphate pathway (non-oxidative branch) II
Organism: an organism or community that the file does not name
17 reactions and 4 genes.

reaction | equation | compartment | EC | gene rule | PMID
D-fructose-1,6-bisphosphate D-glyceraldehyde-3-phosphate-lyase (glycerone-phosphate-forming) | D-fructose-1,6-bisphosphate <=> Glycerone-phosphate + Glyceraldehyde3-phosphate | cytosol | 4.1.2.13 | AP009256_1_68 | -
Sedoheptulose 1,7-bisphosphate D-glyceraldehyde-3-phosphate-lyase | Sedoheptulose 1,7-bisphosphate <=> D-Erythrose4-phosphate + Glycerone-phosphate | cytosol | 4.1.2.13 | AP009256_1_68 | -
D-Fructose 1-phosphate D-glyceraldehyde-3-phosphate-lyase | D-fructose-1-phosphate <=> Glycerone-phosphate + D-Glyceraldehyde | cytosol | 4.1.2.13 | AP009256_1_68 | -
beta-D-fructose-1,6-bisphosphate D-glyceraldehyde-3-phosphate-lyase (glycerone-phosphate-forming) | 1,6-di-O-phosphonato-beta-D-fructofuranose <=> Glycerone-phosphate + Glyceraldehyde3-phosphate | cytosol | 4.1.2.13 | AP009256_1_68 | -
D-Fructose 6-phosphate:D-glyceraldehyde-3-phosphate glycolaldehyde transferase | D-fructose-6-phosphate + Glyceraldehyde3-phosphate <=> D-Erythrose4-phosphate + D-Xylulose5-phosphate | cytosol | 2.2.1.1 | AP009256_1_860 | -
D-Ribulose-5-phosphate 3-epimerase | D-Ribulose5-phosphate <=> D-Xylulose5-phosphate | cytosol | 5.1.3.1 | AP009256_1_820 | -
Sedoheptulose-7-phosphate:D-glyceraldehyde-3-phosphate glycolaldehyde transferase | Glyceraldehyde3-phosphate + Sedoheptulose7-phosphate <=> ribose-5-phosphate + D-Xylulose5-phosphate | cytosol | 2.2.1.1 | AP009256_1_860 | -
D-ribose-5-phosphate aldose-ketose-isomerase | ribose-5-phosphate <=> D-Ribulose5-phosphate | cytosol | 5.3.1.6 | AP009256_1_372 | -
D-ribose-5-phosphate aldose-ketose-isomerase | alpha-D-Ribose 5-phosphate <=> D-Ribulose5-phosphate | cytosol | 5.3.1.6 | AP009256_1_372 | -
sedoheptulose-7-phosphate:D-glyceraldehyde-3-phosphate glycolaldehydetransferase | ribose-5-phosphate + Aminofructose 6-phosphate <=> Sedoheptulose7-phosphate + Iminoerythrose 4-phosphate | cytosol | 2.2.1.1 | AP009256_1_860 | -
D-Sedoheptulose-7-phosphate:thiamin diphosphate glycolaldehydetransferase | TPP + Sedoheptulose7-phosphate <=> ribose-5-phosphate + 2-(1,2-Dihydroxyethyl)-TPP | cytosol | 2.2.1.1 | AP009256_1_860 | -
D-xylulose-5-phosphate:thiamin diphosphate glycolaldehydetransferase | TPP + D-Xylulose5-phosphate <=> Glyceraldehyde3-phosphate + 2-(1,2-Dihydroxyethyl)-TPP | cytosol | 2.2.1.1 | AP009256_1_860 | -
Sedoheptulose-7-phosphate:D-glyceraldehyde-3-phosphate glycolaldehyde transferase | Glyceraldehyde3-phosphate + Sedoheptulose7-phosphate <=> D-Xylulose5-phosphate + alpha-D-Ribose 5-phosphate | cytosol | 2.2.1.1 | AP009256_1_860 | -
beta-D-Fructose 6-phosphate:D-glyceraldehyde-3-phosphate glycolaldehyde transferase | Glyceraldehyde3-phosphate + 6-O-phosphonato-beta-D-fructofuranose <=> D-Erythrose4-phosphate + D-Xylulose5-phosphate | cytosol | 2.2.1.1 | AP009256_1_860 | -
sedoheptulose-7-phosphate:D-glyceraldehyde-3-phosphate glycolaldehydetransferase | Aminofructose 6-phosphate + alpha-D-Ribose 5-phosphate <=> Sedoheptulose7-phosphate + Iminoerythrose 4-phosphate | cytosol | 2.2.1.1 | AP009256_1_860 | -
D-Sedoheptulose-7-phosphate:thiamin diphosphate glycolaldehydetransferase | TPP + Sedoheptulose7-phosphate <=> 2-(1,2-Dihydroxyethyl)-TPP + alpha-D-Ribose 5-phosphate | cytosol | 2.2.1.1 | AP009256_1_860 | -
Ribulose Phosphate 3 Epimerase | L-ribulose-5-phosphate <=> L-Xylulose 5-phosphate | cytosol | 5.1.3.1 | AP009256_1_820 | -

Genes: AP009256_1_372, AP009256_1_860, AP009256_1_68, AP009256_1_820